Cardiolipin Biosynthesis CL(18:4(6Z,9Z,12Z,15Z)/16:0/18:4(6Z,9Z,12Z,15Z)/18:1(9Z)) (SMP0219134)

Organism: Homo sapiens
Category: Metabolite Pathway / Metabolic

Description
Cardiolipin (CL) is an important component of the inner mitochondrial membrane where it constitutes about 20% of the total lipid composition. It is essential for the optimal function of numerous enzymes that are involved in mitochondrial energy metabolism (Wikipedia). Cardiolipin biosynthesis occurs mainly in the mitochondria, but there also exists an alternative synthesis route for CDP-diacylglycerol that takes place in the endoplasmic reticulum. This second route may supplement this pathway. All membrane-localized enzymes are coloured dark green in the image. First, dihydroxyacetone phosphate (or glycerone phosphate) from glycolysis is used by the cytosolic enzyme glycerol-3-phosphate dehydrogenase [NAD(+)] to synthesize sn-glycerol 3-phosphate. Second, the mitochondrial outer membrane enzyme glycerol-3-phosphate acyltransferase esterifies an acyl-group to the sn-1 position of sn-glycerol 3-phosphate to form 1-acyl-sn-glycerol 3-phosphate (lysophosphatidic acid or LPA). Third, the enzyme 1-acyl-sn-glycerol-3-phosphate acyltransferase converts LPA into phosphatidic acid (PA or 1,2-diacyl-sn-glycerol 3-phosphate) by esterifying an acyl-group to the sn-2 position of the glycerol backbone. PA is then transferred to the inner mitochondrial membrane to continue cardiolipin synthesis. Fourth, magnesium-dependent phosphatidate cytidylyltransferase catalyzes the conversion of PA into CDP-diacylglycerol. Fifth, CDP-diacylglycerol--glycerol-3-phosphate 3-phosphatidyltransferase synthesizes phosphatidylglycerophosphate (PGP). Sixth, phosphatidylglycerophosphatase and protein-tyrosine phosphatase dephosphorylates PGP to form phosphatidylglycerol (PG). Last, cardiolipin synthase catalyzes the synthesis of cardiolipin by transferring a phosphatidyl group from a second CDP-diacylglycerol to PG. It requires a divalent metal cation cofactor.

Reactions among these elements
1. Dihydroxyacetone phosphate + NADH => Glycerol 3-phosphate + NAD; catalyst: Glycerol-3-phosphate dehydrogenase [NAD(+)], cytoplasmic (GPD1)
2. Stearidonoyl-CoA + Glycerol 3-phosphate => Coenzyme A + LysoPA(18:4(6Z,9Z,12Z,15Z)/0:0); catalyst: Glycerol-3-phosphate acyltransferase (GPAM)

Proteins
Glycerol-3-phosphate dehydrogenase [NAD(+)], cytoplasmic (GPD1, P21695); 1-Acyl-sn-glycerol-3-phosphate acyltransferase epsilon (AGPAT5, Q9NUQ2); Phosphatidate cytidylyltransferase 2 (CDS2, O95674); CDP-diacylglycerol--glycerol-3-phosphate 3-phosphatidyltransferase, mitochondrial (PGS1, Q32NB8); Phosphatidylglycerophosphatase and protein-tyrosine phosphatase 1 (PTPMT1, Q8WUK0); Cardiolipin synthase (CRLS1, Q9UJA2); Glycerol-3-phosphate acyltransferase

Genes in the diagram
GPAM

Metabolites
Coenzyme A; Cytidine monophosphate; Cytidine triphosphate; Dihydroxyacetone phosphate; Glycerol 3-phosphate; Hydrogen Ion; LysoPA(18:4(6Z,9Z,12Z,15Z)/0:0); NAD; NADH; PA(18:4(6Z,9Z,12Z,15Z)/16:0); PG(16:0/16:0); Phosphate; Pyrophosphate; Stearidonoyl-CoA; Water

References
PMID 16678169, PMID 21173190, PMID 22409430, PMID 16460752, PMID 24549054, PMID 7772607, PMID 14702039, PMID 17974005